ethylene biosynthesis II (microbes) in an organism or community that the file does not name
Subsystem of C_beijerinckii_791 (DriesClose/Validation-PaRMMoSaHN), a genome-scale metabolic model of an organism or community that the file does not name. It holds 7 reactions and 4 genes.

- H2O + NAD + L-Glutamate5-semialdehyde → 2 H+ + NADH + L-Glutamate in the cytosol. L-Glutamate 5-semialdehyde:NAD+ oxidoreductase (EC 1.2.1.88, 1.5.1.12), encoded by HFBJIN_04055 or HFBJIN_11770 or HFBJIN_13430 or HFBJIN_25270.
- L-Glutamate5-semialdehyde → H2O + H+ + 1-Pyrroline-5-carboxylate in the cytosol. L-glutamate 5-semialdehyde dehydratase (spontaneous), no gene assigned.
- 2 H2O + NAD + 1-Pyrroline-5-carboxylate → H+ + NADH + L-Glutamate in the cytosol. (S)-1-pyrroline-5-carboxylate:NAD+ oxidoreductase (EC 1.2.1.88, 1.5.1.12), encoded by HFBJIN_04055 or HFBJIN_11770 or HFBJIN_13430 or HFBJIN_25270.
- 2 H2O + NADP + 1-Pyrroline-5-carboxylate → H+ + L-Glutamate + NADPH in the cytosol. (S)-1-pyrroline-5-carboxylate:NADP+ oxidoreductase (EC 1.2.1.88, 1.5.1.12), encoded by HFBJIN_04055 or HFBJIN_11770 or HFBJIN_13430 or HFBJIN_25270.
- 2 H2O + NAD + 3-Hydroxy-L-1-pyrroline-5-carboxylate ⇌ H+ + NADH + 4-Hydroxy-L-glutamate in the cytosol. L-1-Pyrroline-3-hydroxy-5-carboxylate:NAD+ oxidoreductase (EC 1.2.1.88, 1.5.1.12), encoded by HFBJIN_04055 or HFBJIN_11770 or HFBJIN_13430 or HFBJIN_25270.
- 2 H2O + NADP + 3-Hydroxy-L-1-pyrroline-5-carboxylate ⇌ H+ + NADPH + 4-Hydroxy-L-glutamate in the cytosol. L-1-Pyrroline-3-hydroxy-5-carboxylate:NADP+ oxidoreductase (EC 1.2.1.88, 1.5.1.12), encoded by HFBJIN_04055 or HFBJIN_11770 or HFBJIN_13430 or HFBJIN_25270.
- 2 H+ + NADH + 4-Hydroxy-L-glutamate ⇌ H2O + NAD + L-4-Hydroxyglutamatesemialdehyde in the cytosol. L-erythro-4-Hydroxyglutamate:NAD+ oxidoreductase (EC 1.2.1.88, 1.5.1.12), encoded by HFBJIN_04055 or HFBJIN_11770 or HFBJIN_13430 or HFBJIN_25270.

Genes: HFBJIN_04055, HFBJIN_11770, HFBJIN_13430, HFBJIN_25270